Citric acid cycle in Cutibacterium acnes HL020PA1
Subsystem of AGORA2 Cutibacterium acnes HL020PA1, a genome-scale metabolic model of Cutibacterium acnes HL020PA1, version 2.01. It holds 21 reactions and 24 genes.

1. aconitase (half-reaction A, Citrate hydro-lyase), EC 4.2.1.3
   Citrate <-> cis-Aconitate + Water  (cytosol)
   Genes: unknown gene and (WP_002515680.1 or HMPREF9563_RS03425)
   MetaNetX MNXR443

2. aconitase (half-reaction B, Isocitrate hydro-lyase), EC 4.2.1.3
   cis-Aconitate + Water <-> Isocitrate  (cytosol)
   Genes: unknown gene and (HMPREF9563_RS03425 or WP_002515680.1)
   MetaNetX MNXR30609

3. Isocitrate Dehydrogenase (NADP), EC 1.1.1.42
   Isocitrate + Nicotinamide adenine dinucleotide phosphate -> 2-Oxoglutarate + Carbon dioxide + Nicotinamide adenine dinucleotide phosphate - reduced  (cytosol)
   Genes: 765065.3.1175_10.peg or 765065.3.1175_10.peg

4. 2-oxoglutarate synthase (rev), EC 1.2.7.3
   Carbon dioxide + Reduced ferredoxin + Succinyl-CoA <-> 2-Oxoglutarate + Coenzyme A + Oxidized ferredoxin + proton  (cytosol)
   Genes: 765065.3.955_15.peg
   MetaNetX MNXR84838

5. 2-oxoglutarate dehydrogenase, EC 1.2.4.2
   2-Oxoglutarate + proton + Thiamine diphosphate -> 3-Carboxy-1-hydroxypropyl-ThPP + Carbon dioxide  (cytosol)
   Genes: 765065.3.1464_11.peg
   MetaNetX MNXR70375

6. 3-Carboxy-1-hydroxypropyl-ThPP:lipoamide, EC 1.2.4.2
   3-Carboxy-1-hydroxypropyl-ThPP + lipoamide <-> S-Succinyldihydrolipoamide + Thiamine diphosphate  (cytosol)
   Genes: 765065.3.1464_11.peg
   MetaNetX MNXR79613

7. Oxaloacetate synthase, reversible, EC 2.3.3.1, 2.3.3.3, 4.1.3.7
   Citrate + Coenzyme A + proton <-> Acetyl-CoA + Water + Oxaloacetate  (cytosol)
   Genes: 765065.3.2393.peg or 765065.3.945.peg
   MetaNetX MNXR1298

8. Malate Dehydrogenase, EC 1.1.1.299, 1.1.1.37
   L-malate + Nicotinamide adenine dinucleotide <-> proton + Nicotinamide adenine dinucleotide - reduced + Oxaloacetate  (cytosol)
   Genes: 765065.3.1171_38.peg
   Rhea 21435; KEGG R00342; MetaNetX MNXR101439

9. ITP oxaloacetate carboxy lyase adding ITP phosphoenolpyruvate forming, irreversible
   ITP(3-) + Oxaloacetate -> Carbon dioxide + IDP(3-) + Phosphoenolpyruvate  (cytosol)
   Genes: HMPREF9563_RS04080

10. phosphoenolpyruvate carboxykinase, EC 4.1.1.49
   ATP + Oxaloacetate <-> ADP + Carbon dioxide + Phosphoenolpyruvate  (cytosol)
   MetaNetX MNXR4383

11. succinate dehyrdogenase, EC 1.3.99.1
   Flavin adenine dinucleotide reduced + Ubiquinone-8 <-> Flavin adenine dinucleotide oxidized + Ubiquinol-8  (cytosol)
   Genes: (HMPREF9563_RS02880 or HMPREF9563_RS00150) and (HMPREF9563_RS00145 or HMPREF9563_RS02885)
   MetaNetX MNXR84240

12. fumarate reductase, EC 1.3.99.1
   Fumarate + Menaquinol 8 -> Menaquinone 8 + Succinate  (cytosol)
   Genes: 765065.3.1781_23.peg or 765065.3.1782_22.peg or 765065.3.2378_23.peg
   MetaNetX MNXR26704

13. succinate dehydrogenase (irreversible) (menaquinone8)
   Menaquinone 8 + Succinate -> Fumarate + Menaquinol 8  (cytosol)
   Genes: 765065.3.1783_30.peg or 765065.3.2376_30.peg

14. fumarate reductase, EC 1.3.99.1
   2-Demethylmenaquinol 8 + Fumarate -> 2-Demethylmenaquinone 8 + Succinate  (cytosol)
   Genes: 765065.3.1781_23.peg or 765065.3.1782_22.peg or 765065.3.2378_23.peg
   MetaNetX MNXR69006

15. succinate dehydrogenase
   Flavin adenine dinucleotide oxidized + Succinate -> Flavin adenine dinucleotide reduced + Fumarate  (cytosol)

16. fumarate reductase, EC 1.3.99.1
   Fumarate + Ubiquinol-8 -> Ubiquinone-8 + Succinate  (cytosol)

17. succinate dehydrogenase (irreversible), EC 1.3.5.2
   Ubiquinone-8 + Succinate -> Fumarate + Ubiquinol-8  (cytosol)
   Genes: 765065.3.1783_30.peg or 765065.3.2376_30.peg
   MetaNetX MNXR69008

18. Fumarase, EC 4.2.1.2
   Fumarate + Water <-> L-malate  (cytosol)
   Genes: 765065.3.472_36.peg or 765065.3.639_36.peg
   Rhea 12463; KEGG R01082; MetaNetX MNXR99705

19. malic enzyme (NAD), EC 1.1.1.38
   L-malate + Nicotinamide adenine dinucleotide -> Carbon dioxide + Nicotinamide adenine dinucleotide - reduced + Pyruvate  (cytosol)
   Genes: HMPREF9563_RS09960 or HMPREF9563_RS02590
   MetaNetX MNXR3470

20. succinyl-CoA synthetase (ADP-forming), EC 6.2.1.5
   ATP + Coenzyme A + Succinate <-> ADP + hydrogenphosphate + Succinyl-CoA  (cytosol)
   Genes: 765065.3.1155_21.peg or 765065.3.1156_20.peg
   MetaNetX MNXR4958

21. succinyl-CoA:enzyme N6-(dihydrolipoyl)lysine S-succinyltransferase, irreversible
   dihydrolipoamide + Succinyl-CoA -> S-Succinyldihydrolipoamide + Coenzyme A  (cytosol)
   Genes: 765065.3.1464_11.peg

Genes: 765065.3.1464_11.peg, WP_002515680.1, HMPREF9563_RS03425, 765065.3.1781_23.peg, 765065.3.1782_22.peg, 765065.3.2378_23.peg, 765065.3.472_36.peg, 765065.3.639_36.peg, 765065.3.1175_10.peg, 765065.3.1171_38.peg, HMPREF9563_RS09960, HMPREF9563_RS02590, HMPREF9563_RS04080, 765065.3.2393.peg, 765065.3.945.peg, 765065.3.955_15.peg, HMPREF9563_RS02880, HMPREF9563_RS00150, HMPREF9563_RS00145, HMPREF9563_RS02885, 765065.3.1783_30.peg, 765065.3.2376_30.peg, 765065.3.1155_21.peg, 765065.3.1156_20.peg